One subsystem of Recon2.2_FBC_trimmed_final (PhysiCelldFBA/dfba_sbml_models), a genome-scale metabolic model of an organism or community that the file does not name: 5 reactions and 7 genes.
The model file names no subsystems; reactions are grouped by the subsystem or pathway that their identifiers have in BiGG, VMH, KEGG or MetaCyc, so a group may be only a fragment of its pathway.

reaction | equation | compartment | EC | gene rule | PMID
beta-glucuronidase, lysosomal | H2O + hyaluronic acid → D-glucuronate + 2 H+ + hyaluronan degradation product 1 | lysosome | - | HGNC_4696 or HGNC_5322 | -
beta-N-acetylhexosaminidase, lysosomal | H2O + hyaluronan degradation product 1 → aldehydo-N-acetyl-D-glucosamine + 3-(4-deoxy-beta-D-gluc-4-enosyluronic acid)-N-acetyl-D-glucosamine | lysosome | - | (HGNC_4878 and HGNC_4879) or HGNC_4878 or HGNC_4879 | -
beta-glucuronidase, lysosomal | 2 H2O + 3-(4-deoxy-beta-D-gluc-4-enosyluronic acid)-N-acetyl-D-glucosamine → aldehydo-N-acetyl-D-glucosamine + D-glucuronate | lysosome | - | HGNC_4696 | -
hyaluronan synthase | UDP-N-acetyl-alpha-D-glucosamine(2-) [cytoplasm] + UDP-alpha-D-glucuronate(3-) [cytoplasm] → 2 H+ [cytoplasm] + 3-(4-deoxy-beta-D-gluc-4-enosyluronic acid)-N-acetyl-D-glucosamine [extracellular space] + 2 UDP(3-) [cytoplasm] | several | - | HGNC_4818 or HGNC_4819 or HGNC_4820 | -
hyaluronan synthase | 2 H+ [extracellular space] + 3-(4-deoxy-beta-D-gluc-4-enosyluronic acid)-N-acetyl-D-glucosamine [extracellular space] + UDP-N-acetyl-alpha-D-glucosamine(2-) [cytoplasm] + UDP-alpha-D-glucuronate(3-) [cytoplasm] → 2 H+ [cytoplasm] + hyaluronic acid [extracellular space] + 2 UDP(3-) [cytoplasm] | several | - | HGNC_4818 or HGNC_4819 or HGNC_4820 | -

Subsystem: Hyaluronan metabolism